Vitamin B2 metabolism in Enterococcus faecalis TX1302
Subsystem of AGORA2 Enterococcus faecalis TX1302, a genome-scale metabolic model of Enterococcus faecalis TX1302, version 2.01. It holds 4 reactions and 5 genes.

1. Ferroxidase (FERO), EC 1.16.3.1
   4 Fe2+ + 4 H+ + O2 => 4 Fe3+ + 2 H2O  (cytosol)
   Genes: HMPREF9516_RS16800 or HMPREF9516_RS03615

2. GTP diphosphokinase (GTPDPK), EC 2.7.6.5
   ATP + GTP => AMP + Guanosine 3-diphosphate 5-triphosphate + H+  (cytosol)
   Genes: HMPREF9516_RS16450 or HMPREF9516_RS09675

3. Riboflavin Kinase (RBFK), EC 2.7.1.26
   ATP + Riboflavin => ADP + FMN + H+  (cytosol)
   Genes: HMPREF9516_RS13440 and HMPREF9516_RS13440

4. FMN Adenylyltransferase (FMNAT), EC 2.7.7.2
   ATP + FMN + H+ => FAD + Diphosphate  (cytosol)
   Genes: HMPREF9516_RS13440 and HMPREF9516_RS13440

Genes: HMPREF9516_RS16800, HMPREF9516_RS03615, HMPREF9516_RS13440, HMPREF9516_RS16450, HMPREF9516_RS09675